Salinibacter ruber DSM 13855 (ModelSEED/ProjectNotebooks): Pentose and glucuronate interconversions
Organism: Salinibacter ruber DSM 13855
4 reactions and 7 genes.
The model file names no subsystems; reactions are grouped by the subsystem or pathway that their identifiers have in BiGG, VMH, KEGG or MetaCyc, so a group may be only a fragment of its pathway.

- Xylose <=> D-Lyxulose in the cytosol. D-Xylose ketol-isomerase (EC 5.3.1.5), encoded by peg_915.
- D-Lyxulose + ATP <=> ADP + D-Xylulose5-phosphate in the cytosol. ATP:D-xylulose 5-phosphotransferase (EC 2.7.1.17), encoded by peg_916.
- UTP + Glucose-1-phosphate <=> UDP-glucose + PPi in the cytosol. UTP:alpha-D-glucose-1-phosphate uridylyltransferase (EC 2.7.7.9), encoded by GAP.
- H2O + UDP-glucose + 2 NAD <=> 2 NADH + UDPglucuronate + 3 H+ in the cytosol. UDPglucose:NAD+ oxidoreductase (EC 1.1.1.22), encoded by peg_552 or peg_553 or peg_2558 or peg_556.